KBase model GCF_001593245.1, a genome-scale metabolic model of Aeromonas veronii: subsystems with one or two reactions
The model file names no subsystems; reactions are grouped by the subsystem or pathway that their identifiers have in BiGG, VMH, KEGG or MetaCyc, so a group may be only a fragment of its pathway.

Biosynthesis of siderophore group nonribosomal peptides
- H2O + Isochorismate => Pyruvate + 2,3-Dihydroxy-2,3-dihydrobenzoate in the cytosol. Isochorismate pyruvate-hydrolase (EC 3.3.2.1), encoded by AMS64_RS05865 and AMS64_RS06340.

Cysteine Metabolism
- H2O + ATP + GTP + Sulfate <=> Phosphate + PPi + GDP + H+ + APS in the cytosol. Sulfate adenyltransferase, encoded by AMS64_RS04710 and AMS64_RS04715.
- H2S2O3 + O-Acetyl-L-serine + trdrd => Acetate + H+ + Sulfite + L-Cysteine + trdox in the cytosol. O3-acetyl-L-serine:thiosulfate 2-amino-2-carboxyethyltransferase (reducing, L-cysteine-forming) (EC 2.5.1.47, 2.5.1.49), encoded by AMS64_RS17190.

S-adenosyl-L-methionine cycle I
- S-Ribosylhomocysteine => Homocysteine + 4-5-dihydroxy-2-3-pentanedione in the cytosol. S-ribosylhomocysteine lyase (EC 4.4.1.21), encoded by AMS64_RS20135.

glycerol-3-phosphate to cytochrome bo oxidase electron transfer
- Glycerol-3-phosphate + Ubiquinone-8 => Glycerone-phosphate + Ubiquinol-8 in the cytosol. sn-glycerol 3-phosphate:ubiquinone-8 oxidoreductase (EC 1.1.5.3, 1.1.99.5), encoded by AMS64_RS12415 or (AMS64_RS08400 and AMS64_RS08405).
- Glycerol-3-phosphate + 2-Demethylmenaquinone 8 => Glycerone-phosphate + 2-Demethylmenaquinol 8 in the cytosol. anaerobic glycerol-3-phosphate dehydrogenase (EC 1.1.5.3, 1.1.99.5), encoded by AMS64_RS12415 or (AMS64_RS08400 and AMS64_RS08405).

superpathway of (Kdo)2-lipid A biosynthesis
- D-Arabinose5-phosphate <=> D-Ribulose5-phosphate in the cytosol. D-arabinose-5-phosphate aldose-ketose-isomerase (EC 5.3.1.13), encoded by AMS64_RS02805.

(aminomethyl)phosphonate degradation
- H2O + PPi => 2 Phosphate + H+ in the cytosol. diphosphate phosphohydrolase (EC 3.6.1.1), encoded by AMS64_RS16530 or AMS64_RS04785.

Taurine and hypotaurine metabolism
- ATP + Acetate <=> ADP + Acetylphosphate in the cytosol. ATP:acetate phosphotransferase (EC 2.7.2.1, 2.7.2.15), encoded by AMS64_RS07510 and AMS64_RS05105 and AMS64_RS19580.
- Phosphate + Acetyl-CoA <=> CoA + Acetylphosphate in the cytosol. acetyl-CoA:phosphate acetyltransferase (EC 2.3.1.8), encoded by AMS64_RS19585.

Transport, Vacuolar
- H2O [cytosol] => H2O [extracellular space]. H2Ot5, no gene assigned.
- L-Lysine [cytosol] + H+ [extracellular space] <=> L-Lysine [extracellular space] + H+ [cytosol]. L-lysine transport out via proton antiport reversible, encoded by AMS64_RS05080 and AMS64_RS05085.

Inositol phosphate metabolism
- H2O + Inositol 1-phosphate => Phosphate + L-Inositol in the cytosol. 1D-myo-Inositol 1-phosphate phosphohydrolase (EC 3.1.3.25), encoded by AMS64_RS15030.
- H2O + Inositol 4-phosphate => Phosphate + L-Inositol in the cytosol. 1D-myo-Inositol 4-phosphate phosphohydrolase (EC 3.1.3.25), encoded by AMS64_RS15030.

Purine and Pyrimidine Biosynthesis
- S-Dihydroorotate + Menaquinone 8 => Orotate + Menaquinol 8 in the cytosol. dihydroorotic acid (menaquinone-8) (EC 1.3.3.1), encoded by AMS64_RS09555.

Fructose and mannose metabolism
- ATP + D-fructose-1-phosphate <=> ADP + H+ + D-fructose-1,6-bisphosphate in the cytosol. ATP:D-fructose-1-phosphate 6-phosphotransferase (EC 2.7.1.56), encoded by AMS64_RS09885.
- D-fructose-1-phosphate <=> Glycerone-phosphate + D-Glyceraldehyde in the cytosol. D-Fructose 1-phosphate D-glyceraldehyde-3-phosphate-lyase (EC 4.1.2.13), encoded by AMS64_RS05410.

Cyanoamino acid metabolism
- L-Glutamate + L-3-Cyanoalanine <=> H2O + gamma-Glutamyl-beta-cyanoalanine in the cytosol. (5-Glutamyl)-peptide:amino-acid 5-glutamyltransferase (EC 2.3.2.2), encoded by AMS64_RS17115.

Phosphonate and phosphinate metabolism
- Pyruvate + Ciliatine <=> L-Alanine + Phosphonoacetaldehyde in the cytosol. (2-Aminoethyl)phosphonate:pyruvate aminotransferase (EC 2.6.1.37), encoded by AMS64_RS08330.
- H2O + Phosphonoacetaldehyde => Phosphate + H+ + Acetaldehyde in the cytosol. 2-Phosphonoacetaldehyde phosphonohydrolase (EC 3.11.1.1), encoded by AMS64_RS08340.

Transport, Outer Membrane Porin
- Nicotinamide ribonucleotide [extracellular space] <=> Nicotinamide ribonucleotide [cytosol]. NMN permease, encoded by AMS64_RS06735.
- K+ [extracellular space] <=> K+ [cytosol]. Potassium uptake (EC 1.A.1.-.-), encoded by AMS64_RS06535 and AMS64_RS02745 and AMS64_RS17155.

glycerol degradation I
- Glycerol [cytosol] <=> Glycerol [extracellular space]. glycerol transport in/out via diffusion reversible, encoded by AMS64_RS12430.

Teichoic acid biosynthesis
- Isopentenyldiphosphate + all-trans-Hexaprenyl diphosphate => PPi + H+ + all-trans-Heptaprenyl diphosphate in the cytosol. trans-hexaprenyltranstransferase (EC 2.5.1.-, 2.5.1.30), encoded by AMS64_RS19400.

superpathway of phospholipid biosynthesis I (bacteria)
- Glycerol-3-phosphate + strcoa => CoA + 1-octadecanoyl-sn-glycerol 3-phosphate in the cytosol. acyl-CoA:sn-glycerol-3-phosphate 1-O-acyltransferase (EC 2.3.1.15), encoded by AMS64_RS01240 or (AMS64_RS09845 and AMS64_RS03455).

Carbon fixation in photosynthetic organisms
- Sedoheptulose 1,7-bisphosphate <=> Glycerone-phosphate + D-Erythrose4-phosphate in the cytosol. Sedoheptulose 1,7-bisphosphate D-glyceraldehyde-3-phosphate-lyase (EC 4.1.2.-, 4.1.2.13), encoded by AMS64_RS05410.
- D-fructose-6-phosphate + Glyceraldehyde3-phosphate <=> D-Xylulose5-phosphate + D-Erythrose4-phosphate in the cytosol. D-Fructose 6-phosphate:D-glyceraldehyde-3-phosphate glycolaldehyde transferase (EC 2.2.1.1), encoded by AMS64_RS17885.

Peptidoglycan Metabolism
- ATP + NH3 + Undecaprenyl-diphospho-N-acetylmuramoyl-(N-acetylglucosamine)-L-alanyl-D-glutamyl-L-lysyl-D-alanyl-D-alanine => ADP + Phosphate + H+ + Undecaprenyl-diphospho-N-acetylmuramoyl-(N-acetylglucosamine)-L-alanyl-D-glutaminyl-L-lysyl-D-alanyl-D-alanine in the cytosol. Undecaprenyl-diphospho-N-acetylmuramoyl-(N-acetylglucosamine)- (EC 6.3.1.2), encoded by AMS64_RS22385.

Pentose and glucuronate interconversions
- UTP + Glucose-1-phosphate <=> PPi + UDP-glucose in the cytosol. UTP:alpha-D-glucose-1-phosphate uridylyltransferase (EC 2.7.7.9), encoded by AMS64_RS19595.

Lipoic acid metabolism
- ATP + Lipoate <=> PPi + Lipoyl-AMP in the cytosol. ATP:lipoate adenylyltransferase (EC 2.7.7.63), encoded by AMS64_RS17465 and AMS64_RS16405.

superoxide radicals degradation
- 2 H+ + 2 O2- => O2 + H2O2 in the cytosol. Superoxide:superoxide oxidoreductase (EC 1.15.1.1), encoded by AMS64_RS03870 or AMS64_RS07490.

superpathway of chorismate metabolism
- H2O + GTP => Formate + H+ + 7,8-Dihydroneopterin 3'-triphosphate in the cytosol. GTP 7,8-8,9-dihydrolase (EC 3.5.4.16), encoded by AMS64_RS13400.
- 1-4-Dihydroxy-2-naphthoate + Farnesylfarnesylgeraniol => CO2 + PPi + 2-Demethylmenaquinol 8 in the cytosol. 1,4-dihydroxy-2-naphthoate octaprenyltransferase (EC 2.5.1.74), no gene assigned.

Citric Acid Cycle
- Fumarate + Menaquinol 8 <=> Succinate + Menaquinone 8 in the cytosol. fumarate reductase (EC 1.3.99.1), encoded by (AMS64_RS08275 and AMS64_RS06520) or (AMS64_RS08270 and AMS64_RS06505 and AMS64_RS08265 and AMS64_RS06510) or (AMS64_RS06515 and AMS64_RS06520 and AMS64_RS08275 and AMS64_RS08280).
- Fumarate + 2-Demethylmenaquinol 8 <=> Succinate + 2-Demethylmenaquinone 8 in the cytosol. fumarate reductase (EC 1.3.99.1), encoded by (AMS64_RS08275 and AMS64_RS06520) or (AMS64_RS08270 and AMS64_RS08265 and AMS64_RS06510 and AMS64_RS06505) or (AMS64_RS06515 and AMS64_RS06520 and AMS64_RS08275 and AMS64_RS08280).

Oxidoreduction of electron transfer metabolites
- NADH [cytosol] + 4.5 H+ [cytosol] + Ubiquinone-8 [cytosol] <=> NAD [cytosol] + 3.5 H+ [extracellular space] + Ubiquinol-8 [cytosol]. NADH dehydrogenase (ubiquinone-8 & 3.5 protons) (EC 1.6.5.3), encoded by AMS64_RS14530 and AMS64_RS14520 and AMS64_RS14555 and AMS64_RS14515 and AMS64_RS14535 and AMS64_RS14560 and AMS64_RS14505 and AMS64_RS14550 and AMS64_RS14525 and AMS64_RS14565 and AMS64_RS14545 and AMS64_RS14510 and AMS64_RS14540.

rubber biosynthesis
- Isopentenyldiphosphate + Farnesyldiphosphate => PPi + H+ + trans,trans,cis-Geranylgeranyl diphosphate in the cytosol. Farnesyl diphosphate:Isopentenyl diphosphate farnesyl cistransferase (EC 2.5.1.-), encoded by AMS64_RS18030.

Tryptophan metabolism
- H2O + L-Tryptophan => NH3 + Pyruvate + indol in the cytosol. L-tryptophan indole-lyase (deaminating; pyruvate-forming) (EC 4.1.99.1), encoded by AMS64_RS10205.

Lipid A-core biosynthesis (E. coli K-12)
- 3 H+ + kdo2-lipid a + ADP-L-glycero-D-manno-heptose => ADP + heptosyl-kdo2-lipidA in the cytosol. heptosyltransferase I (LPS core synthesis) (EC 2.4.-.-), no gene assigned.
- ADP-L-glycero-D-manno-heptose + heptosyl-kdo2-lipidA <=> ADP + heptosyl-heptosyl-kdo2-lipidA in the cytosol. heptosyltransferase II (LPS core synthesis) (EC 2.-.-.-), encoded by AMS64_RS00245 and AMS64_RS01195 and AMS64_RS01205.

Alanine and Aspartate Metabolism
- H2O + FAD + H+ + D-Alanine <=> NH3 + Pyruvate + FADH2 in the cytosol. D-Amino acid dehydrogenase (EC 1.4.99.1), encoded by AMS64_RS10215.

Lipids
- NADH + H+ + (2E)-Hexadecenoyl-CoA => NAD + Palmitoyl-CoA in the cytosol. acyl-CoA dehydrogenase (hexadecanoyl-CoA), encoded by AMS64_RS13695 and AMS64_RS13570.

glycerol degradation V
- Phosphoenolpyruvate + Glycerone <=> Pyruvate + Glycerone-phosphate in the cytosol. Phosphoenolpyruvate:glycerone phosphotransferase (EC 2.7.1.121), encoded by AMS64_RS21015 or AMS64_RS21015 or AMS64_RS21015 or AMS64_RS21010 or AMS64_RS21015 or AMS64_RS21005.

ATP biosynthesis
- ADP [cytosol] + Phosphate [cytosol] + 4 H+ [extracellular space] <=> H2O [cytosol] + ATP [cytosol] + 3 H+ [cytosol]. F(1)-ATPase (EC 3.6.3.14, 7.1.2.2), encoded by AMS64_RS00555 and AMS64_RS00560 and AMS64_RS00545 and AMS64_RS00550 and AMS64_RS00540.

Carbohydrates and related molecules
- H2O + Salicin-6P => D-glucose-6-phosphate + Saligenin in the cytosol. 6-phospho-beta-glucosidase, encoded by AMS64_RS08135.

adenosylcobalamin biosynthesis II (aerobic)
- S-Adenosyl-L-methionine + UroporphyrinogenIII <=> S-Adenosyl-homocysteine + H+ + Precorrin 1 in the cytosol. S-adenosyl-L-methionine:uroporphyrinogen-III C-methyltransferase (EC 2.1.1.107), encoded by AMS64_RS11515 and AMS64_RS01520 and AMS64_RS04705.
- S-Adenosyl-L-methionine + Precorrin 1 <=> S-Adenosyl-homocysteine + Precorrin 2 in the cytosol. S-adenosyl-L-methionine:precorrin-1 C-methyltransferase (EC 2.1.1.107), encoded by AMS64_RS11515 and AMS64_RS01520 and AMS64_RS04705.

D-Alanine metabolism
- L-Alanine <=> D-Alanine in the cytosol. alanine racemase (EC 5.1.1.1), encoded by AMS64_RS05815 and AMS64_RS12750.
- ATP + 2 D-Alanine => ADP + Phosphate + H+ + Ala-Ala in the cytosol. D-AlanineD-Alanine ligase (ADP-forming) (EC 6.3.2.4), no gene assigned.

Butanoate metabolism
- ATP + CoA + Acetoacetate => PPi + AMP + H+ + Acetoacetyl-CoA in the cytosol. Acetoacetate:CoA ligase (AMP-forming) (EC 6.2.1.16), encoded by AMS64_RS00940 or (AMS64_RS08065 and AMS64_RS19980 and AMS64_RS09160 and AMS64_RS06450).

superpathway of methylglyoxal degradation
- D-Lactate + Ubiquinone-8 => Pyruvate + Ubiquinol-8 in the cytosol. D-lactate dehydrogenase (EC 1.1.-.-, 1.1.2.4, 1.1.5.-), encoded by AMS64_RS01665.

aerobic respiration I (cytochrome c)
- NADH + H+ + Ubiquinone-8 => NAD + Ubiquinol-8 in the cytosol. dihydronicotinamide adenine dinucleotide-coenzyme Q reductase (EC 1.6.5.2, 1.6.5.3, 1.6.5.9), encoded by AMS64_RS15185 and AMS64_RS21985.
- Succinate + Ubiquinone-8 <=> Fumarate + Ubiquinol-8 in the cytosol. fumarate reductase complex (i.e. FRD, involved in anaerobic respiration, repressed in aerobic respiration) (EC 1.3.5.1, 1.3.99.1), encoded by (AMS64_RS08275 and AMS64_RS06520) or (AMS64_RS08265 and AMS64_RS06510 and AMS64_RS06505 and AMS64_RS08270) or (AMS64_RS06515 and AMS64_RS06520 and AMS64_RS08275 and AMS64_RS08280).

ophiobolin F biosynthesis
- Isopentenyldiphosphate + Geranylgeranyl diphosphate => PPi + H+ + pendp in the cytosol. geranylgeranyl-diphosphate:isopentenyl-diphosphate transtransferase (EC 2.5.1.81), encoded by AMS64_RS19400.

Synthesis and degradation of ketone bodies
- NAD + (R)-3-Hydroxybutanoate <=> NADH + H+ + Acetoacetate in the cytosol. (R)-3-Hydroxybutanoate:NAD+ oxidoreductase (EC 1.1.1.30), encoded by AMS64_RS14380.
- HMG-CoA <=> Acetyl-CoA + Acetoacetate in the cytosol. (S)-3-hydroxy-3-methylglutaryl-CoA acetoacetate-lyase (acetyl-CoA-forming) (EC 4.1.3.4), encoded by AMS64_RS10725.

enterobacterial common antigen biosynthesis
- UDP-N-acetylglucosamine + Undecaprenylphosphate <=> UMP + Undecaprenyl diphospho N-acetyl-glucosamine in the cytosol. UDP-N-acetyl-D-glucosamine:undecaprenyl-phosphate N-acetyl-D-glucosamine phosphotransferase (EC 2.7.8.33), encoded by AMS64_RS16595.

Quinone Biosynthesis
- Isopentenyldiphosphate + pendp => PPi + H+ + all-trans-Hexaprenyl diphosphate in the cytosol. PPTT (EC 2.5.1.-, 2.5.1.33), encoded by AMS64_RS19400.

Selenocompound metabolism
- H2O + ATP + Selenide <=> Phosphate + AMP + 2 H+ + Selenophosphate in the cytosol. ATP:selenide, water phosphotransferase (EC 2.7.9.3), encoded by AMS64_RS09180.

L-methionine salvage from L-homocysteine
- Homocysteine + S-Methyl-L-methionine <=> 2 L-Methionine + H+ in the cytosol. S-methylmethionine homocysteine transmethylase (EC 2.1.1.10), encoded by AMS64_RS15410.

pyruvate fermentation to hexanol (engineered)
- NADH + H+ + (2E)-Hexenoyl-CoA => NAD + Hexanoyl-CoA in the cytosol. trans-2-hexenoyl-CoA  reductase (NAD+) (EC 1.3.1.44), encoded by AMS64_RS13695 and AMS64_RS13570.

long-chain fatty acid activation
- ATP + CoA + ocdca => PPi + AMP + H+ + strcoa in the cytosol. acyl-coenzyme A ligase (EC 6.2.1.3), encoded by AMS64_RS08065 and AMS64_RS19980 and AMS64_RS09160 and AMS64_RS06450.
- ATP + CoA + Myristic acid => PPi + AMP + H+ + Myristoyl-CoA in the cytosol. acyl-coenzyme A ligase (EC 6.2.1.3), encoded by AMS64_RS08065 and AMS64_RS19980 and AMS64_RS09160 and AMS64_RS06450.

Methionine and cysteine metabolism
- Succinate + H+ + Cystathionine <=> L-Cysteine + O-Succinyl-L-homoserine in the cytosol. O-Succinyl-L-homoserine succinate-lyase (adding cysteine) (EC 2.5.1.48), encoded by AMS64_RS20730.

L-valine degradation I
- FADH2 + Methacrylyl-CoA => FAD + H+ + Isobutyryl-CoA in the cytosol. isobutyryl-CoA dehydrogenase (EC 1.3.8.-), encoded by AMS64_RS10700.

Valine, leucine, and isoleucine metabolism
- NAD + 3-Hydroxyisobutyrate <=> NADH + H+ + 3-Oxo-2-methylpropanoate in the cytosol. 3-Hydroxy-2-methylpropanoate:NAD+ oxidoreductase (EC 1.1.1.31), encoded by AMS64_RS10685 or (AMS64_RS00935 and AMS64_RS10020).
- NAD + 2-Isopropylmalate => NADH + CO2 + 4MOP in the cytosol. 3-isopropylmalate dehydrogenase, no gene assigned.

Carbon fixation pathways in prokaryotes
- Fumarate + FADH2 => FAD + Succinate + H+ in the cytosol. Succinate:(acceptor) oxidoreductase (EC 1.3.99.1), encoded by AMS64_RS08265 or AMS64_RS08270 or (AMS64_RS06515 and AMS64_RS06520 and AMS64_RS08275 and AMS64_RS08280) or AMS64_RS06505 or AMS64_RS06510.

superpathway of cytosolic glycolysis (plants), pyruvate dehydrogenase and TCA cycle
- NAD + CoA + 2-Oxoglutarate <=> NADH + CO2 + Succinyl-CoA in the cytosol. 2-Oxoglutarate dehydrogenase complex (EC 1.2.1.M9, 1.2.4.2, 1.8.1.4), encoded by AMS64_RS08285 or AMS64_RS08290.

Channel-type facilitator
- H+ [extracellular space] + K+ [cytosol] <=> H+ [cytosol] + K+ [extracellular space]. potassium transport out via proton antiport (EC 2.A.37.-.-), encoded by (AMS64_RS00955 and AMS64_RS21830 and AMS64_RS22375) or (AMS64_RS21825 and AMS64_RS22370).

Nucleotide Metabolism
- AMP + Triphosphate <=> ADP + PPi in the cytosol. adenylate kinase (Inorganic triphosphate), encoded by AMS64_RS11125.

Aminobenzoate degradation
- H2O + 4-Nitrophenyl phosphate => Phosphate + PNP in the cytosol. 4-Nitrophenyl phosphate phosphohydrolase (EC 3.1.3.1, 3.1.3.2, 3.1.3.41), encoded by AMS64_RS15335 and AMS64_RS15340.

superpathway of histidine, purine, and pyrimidine biosynthesis
- S-Dihydroorotate + Ubiquinone-8 => Orotate + Ubiquinol-8 in the cytosol. (S)-dihydroorotate:quinone oxidoreductase (EC 1.3.3.1, 1.3.5.2), encoded by AMS64_RS09555.

Respiration
- NADP + H+ + Reducedferredoxin <=> NADPH + Oxidizedferredoxin in the cytosol. Ferredoxin:NADP+ oxidoreductase (EC 1.18.1.2), encoded by AMS64_RS20020.

sedoheptulose bisphosphate bypass
- ATP + Sedoheptulose7-phosphate <=> ADP + H+ + Sedoheptulose 1,7-bisphosphate in the cytosol. ATP:Sedoheptulose 7-phosphate 1-phosphotransferase (EC 2.7.1.11), encoded by AMS64_RS08885.

superpathway of purine nucleotides de novo biosynthesis II
- ATP + Formate + GAR => ADP + Phosphate + H+ + N-Formyl-GAR in the cytosol. glycinamide ribonucleotide transformylase (EC 2.1.2.-), encoded by AMS64_RS08785.

Benzoate degradation
- H2O + 3-oxoadipate-enol-lactone => H+ + 3-Oxoadipate in the cytosol. 4-Carboxymethylbut-3-en-4-olide enol-lactonohydrolase (EC 3.1.1.24), encoded by AMS64_RS14785 and AMS64_RS13445.

Fatty acid activation
- ATP + CoA + octadecenoate => PPi + AMP + Octadecenoyl-CoA in the cytosol. fatty-acid--CoA ligase (octadecenoate), encoded by AMS64_RS08065 and AMS64_RS19980 and AMS64_RS09160 and AMS64_RS06450.

Fatty acid synthesis
- 16 NADPH + 15 H+ + Acetoacetyl-ACP + 7 Malonyl-acyl-carrierprotein- => 8 H2O + 16 NADP + 7 CO2 + 7 ACP + Octadecanoyl-ACP in the cytosol. Fatty acid biosynthesis (n-C18:0), no gene assigned.

L-lysine biosynthesis I
- Pyruvate + L-Aspartate4-semialdehyde => 2 H2O + H+ + Dihydrodipicolinate in the cytosol. L-Aspartate-4-semialdehyde hydro-lyase (adding pyruvate and cyclizing) (EC 4.2.1.52), no gene assigned.